Path2Models BMID000000141744: D-Alanine metabolism
Organism: Desulfarculus baarsii (strain ATCC 33931 / DSM 2075 / VKM B-1802 / 2st14)
2 reactions and 7 genes.
The model assigns no subsystems; reactions are grouped by the KEGG pathway of their KEGG reaction, so a group may be only a fragment of its pathway. Arrows are two-way because the pipeline did not curate directions.

- H(+) + D-alanyl-D-alanine + ADP + phosphate <=> 2 D-alanine zwitterion + ATP in the intracellular. D-alanine:D-alanine ligase (ADP-forming) (EC 6.3.2.4), encoded by Deba_0210 or Deba_0211 or MetaCyc_GH2J_214_MONOMER or MetaCyc_GH2J_215_MONOMER.
- D-alanine zwitterion <=> L-alanine zwitterion in the intracellular. alanine racemase (EC 5.1.1.1), encoded by Deba_2859 or MetaCyc_GH2J_2239_MONOMER or MetaCyc_GH2J_2903_MONOMER.